A KEGG organism pathway
Organism: Acinetobacter sp. LF10 (Prokaryotes > Bacteria > other Gammaproteobacteria > Acinetobacter)
Genes are placed on KEGG's reference pathway by orthology. The organism may not use every step.
Only part of this genome's gene assignments is listed here.

Reactions:
  UDP-N-acetyl-alpha-D-glucosamine => UDP-N-acetyl-3-(1-carboxyvinyl)-D-glucosamine. Phosphoenolpyruvate + UDP-N-acetyl-alpha-D-glucosamine <=> UDP-N-acetyl-3-(1-carboxyvinyl)-D-glucosamine + Orthophosphate (R00660, EC 2.5.1.7). Catalysed by UDP-N-acetylglucosamine 1-carboxyvinyltransferase: murA (ACN19N_02910).
  UDP-N-acetylmuramoyl-L-alanine => UDP-N-acetylmuramoyl-L-alanyl-D-glutamate. ATP + UDP-N-acetylmuramoyl-L-alanine + D-Glutamate <=> ADP + Orthophosphate + UDP-N-acetylmuramoyl-L-alanyl-D-glutamate (R02783, EC 6.3.2.9). Catalysed by UDP-N-acetylmuramoylalanine--D-glutamate ligase: murD (ACN19N_14415).
  UDPMurNAc(oyl-L-Ala-D-gamma-Glu-L-Lys-D-Ala-D-Ala) + di-trans,poly-cis-Undecaprenyl phosphate => MurAc(oyl-L-Ala-D-gamma-Glu-L-Lys-D-Ala-D-Ala)-diphospho-undecaprenol. UDPMurNAc(oyl-L-Ala-D-gamma-Glu-L-Lys-D-Ala-D-Ala) + di-trans,poly-cis-Undecaprenyl phosphate <=> UMP + MurAc(oyl-L-Ala-D-gamma-Glu-L-Lys-D-Ala-D-Ala)-diphospho-undecaprenol (R05629, EC 2.7.8.13). Catalysed by phospho-N-acetylmuramoyl-pentapeptide-transferase: mraY (ACN19N_01335).
  MurAc(oyl-L-Ala-D-gamma-Glu-L-Lys-D-Ala-D-Ala)-diphospho-undecaprenol => Undecaprenyl-diphospho-N-acetylmuramoyl-(N-acetylglucosamine)-L-alanyl-gamma-D-glutamyl-L-lysyl-D-alanyl-D-alanine. MurAc(oyl-L-Ala-D-gamma-Glu-L-Lys-D-Ala-D-Ala)-diphospho-undecaprenol + UDP-N-acetyl-alpha-D-glucosamine <=> Undecaprenyl-diphospho-N-acetylmuramoyl-(N-acetylglucosamine)-L-alanyl-gamma-D-glutamyl-L-lysyl-D-alanyl-D-alanine + UDP (R05662, EC 2.4.1.227). Catalysed by UDP-N-acetylglucosamine--N-acetylmuramyl-(pentapeptide) pyrophosphoryl-undecaprenol N-acetylglucosamine transferase: murG (ACN19N_00660).
  UDP-N-acetylmuramoyl-L-alanyl-D-glutamyl-6-carboxy-L-lysyl-D-alanyl-D-alanine + di-trans,poly-cis-Undecaprenyl phosphate => Undecaprenyl-diphospho-N-acetylmuramoyl-L-alanyl-D-glutamyl-meso-2,6-diaminopimeloyl-D-alanyl-D-alanine. UDP-N-acetylmuramoyl-L-alanyl-D-glutamyl-6-carboxy-L-lysyl-D-alanyl-D-alanine + di-trans,poly-cis-Undecaprenyl phosphate <=> UMP + Undecaprenyl-diphospho-N-acetylmuramoyl-L-alanyl-D-glutamyl-meso-2,6-diaminopimeloyl-D-alanyl-D-alanine (R05630, EC 2.7.8.13). Catalysed by phospho-N-acetylmuramoyl-pentapeptide-transferase: mraY.
  Undecaprenyl-diphospho-N-acetylmuramoyl-L-alanyl-D-glutamyl-meso-2,6-diaminopimeloyl-D-alanyl-D-alanine => Undecaprenyl-diphospho-N-acetylmuramoyl-(N-acetylglucosamine)-L-alanyl-D-glutamyl-meso-2,6-diaminopimeloyl-D-alanyl-D-alanine. Undecaprenyl-diphospho-N-acetylmuramoyl-L-alanyl-D-glutamyl-meso-2,6-diaminopimeloyl-D-alanyl-D-alanine + UDP-N-acetyl-alpha-D-glucosamine <=> Undecaprenyl-diphospho-N-acetylmuramoyl-(N-acetylglucosamine)-L-alanyl-D-glutamyl-meso-2,6-diaminopimeloyl-D-alanyl-D-alanine + UDP (R05032, EC 2.4.1.227). Catalysed by UDP-N-acetylglucosamine--N-acetylmuramyl-(pentapeptide) pyrophosphoryl-undecaprenol N-acetylglucosamine transferase: murG.
  trans,trans-Farnesyl diphosphate => di-trans,poly-cis-Undecaprenyl diphosphate. trans,trans-Farnesyl diphosphate + 8 Isopentenyl diphosphate <=> di-trans,poly-cis-Undecaprenyl diphosphate + 8 Diphosphate (R06447, EC 2.5.1.31). Catalysed by undecaprenyl diphosphate synthase: uppS (ACN19N_08480).

Other genes on the map:
  ftsW (ACN19N_14410): peptidoglycan glycosyltransferase [K03588; EC 2.4.99.28]
  mrcB (ACN19N_06990): penicillin-binding protein 1B [K05365; EC 2.4.99.28, 3.4.16.4]
  mrdA (ACN19N_04685): penicillin-binding protein 2 [K05515; EC 3.4.16.4]
  rodA (ACN19N_06785): peptidoglycan glycosyltransferase [K05837; EC 2.4.99.28]
  dacC (ACN19N_05595): serine-type D-Ala-D-Ala carboxypeptidase (penicillin-binding protein 5/6) [K07258; EC 3.4.16.4]

This pathway is Peptidoglycan biosynthesis - Acinetobacter sp. LF10.
KEGG pathway aclf00550
Class: Metabolism > Glycan biosynthesis and metabolism
